Proteus_mirabilis_HI4320_SEED_model (emmamglass/reconstructor): Naphthalene degradation
Organism: Proteus mirabilis HI4320
7 reactions and 3 genes.
The model file names no subsystems; reactions are grouped by the subsystem or pathway that their identifiers have in BiGG, VMH, KEGG or MetaCyc, so a group may be only a fragment of its pathway.

1. rxn04723 (rxn04723_c0), EC 1.2.1.-
   H2O + NAD + 3-Methylsalicylaldehyde <-> NADH + 2 H+ + 3-Methylsalicylate  (cytosol_0)
   Genes: fig|529507.6.peg.3065

2. 2 naphthylmethanol NAD plus oxidoreductase (rxn04736_c0), EC 1.1.1.1
   NAD + (2-Naphthyl)methanol <-> NADH + H+ + 2-Naphthaldehyde  (cytosol_0)
   Genes: fig|529507.6.peg.640 or fig|529507.6.peg.1434

3. rxn04737 (rxn04737_c0), EC 1.2.1.-
   H2O + NAD + 2-Naphthaldehyde <-> NADH + 2 H+ + 2-Naphthoic acid  (cytosol_0)
   Genes: fig|529507.6.peg.3065

4. salicylaldehyde:NAD+ oxidoreductase (rxn02107_c0), EC 1.2.1.-, 1.2.1.65
   H2O + NAD + Salicylaldehyde <-> NADH + 2 H+ + SALC  (cytosol_0)
   Genes: fig|529507.6.peg.3065

5. 1 hydroxymethylnaphthalene NAD plus oxidoreductase (rxn04726_c0), EC 1.1.1.1
   NAD + 1-Naphthalenemethanol <-> NADH + H+ + 1-Naphthaldehyde  (cytosol_0)
   Genes: fig|529507.6.peg.640 or fig|529507.6.peg.1434

6. rxn04727 (rxn04727_c0), EC 1.2.1.-
   H2O + NAD + 1-Naphthaldehyde <-> NADH + 2 H+ + 1-Naphthoic acid  (cytosol_0)
   Genes: fig|529507.6.peg.3065

7. rxn04744 (rxn04744_c0), EC 1.2.1.-
   H2O + NAD + 4-Hydroxymethylsalicylaldehyde <-> NADH + 2 H+ + 4-Hydroxymethylsalicylate  (cytosol_0)
   Genes: fig|529507.6.peg.3065

Genes: fig|529507.6.peg.3065, fig|529507.6.peg.640, fig|529507.6.peg.1434